One subsystem of iCN718 strain model 470.2668, a genome-scale metabolic model of Acinetobacter baumannii strain 470.2668: 119 reactions.

Boundary reactions, extracellular space, both ways: CO2; Sodium; Nitrite; O2; H+; Maltose C12H22O11; D-Fructose; D-Glucose; D Gluconate C6H11O7; D-Mannitol; N-Acetyl-D-glucosamine; Sucrose C12H22O11; Trehalose; D-Glycerate 2-phosphate; 3-Phospho-D-glycerate; Acetate; 2-Oxoglutarate; Citrate; Formate; Fumarate; Succinate; Isocitrate; L-Malate; Glycolate C2H3O3; Nitrate; Phosphate; Sulfate; L-Alanine; L-Arginine; L-Asparagine; L-Aspartate; L-Cysteine; D-Alanine; D-Glutamate; L-Glutamine; L-Glutamate; Glycine; L-Histidine; L-Isoleucine; L-Leucine; L-Lysine; L-Methionine; L-Phenylalanine; L-Proline; L-Serine; L-Threonine; L-Tryptophan; L-Tyrosine; L-Valine; D-Serine; Ornithine; Putrescine; Spermidine; Urea CH4N2O; Choline C5H14NO; Adenosine; Cytidine; Deoxyadenosine; Deoxycytidine; Deoxyguanosine; Thymidine C10H14N2O5; Deoxyuridine; Guanosine; Uridine; Cytosine; Xanthine; Uracil; Taurine C2H7NO3S; Ethanolamine; Glycine betaine; Benzoate; Ammonium; Chloride; Magnesium; H2O; L-Arabinose; D-Glucarate; D-Galactose; D-Mannose; Galactitol; D-Sorbitol; Glycerol; L-Fucose; D-Gluconate; Glycerol 3-phosphate; D-Xylose; L-Lactate; D-Glucose 6-phosphate; D-Ribose; L-Rhamnose; Melibiose C12H22O11; D-Aspartate; D-Glucosamine; 1,3-Propanediol; 2-Oxobutanoate; L-tartrate; D-Glucose 1-phosphate; D-Fructose 6-phosphate; Beta Methylglucoside C7H14O6; Ribitol; Maltotriose C18H32O16; Myo-Inositol; Propionate (n-C3:0); D-Galactarate; Glyoxylate; Inosine; Gly glu L C7H11N2O5; Acetoacetate; N-Acetyl-D-mannosamine; D-Malate; 4 Hydroxyphenylacetic acid C8H8O3; 3 Hydroxyphenylacetic acid C8H8O3; Tyramine; D-Allose; L-Lyxose; Pyruvate; D-Galacturonate; Phenethylamine; Lactose C12H22O11.

Subsystem: Extracellular exchange